Thiamine metabolism in Ruminococcaceae nov ERR1022445
Subsystem of AGORA2 Ruminococcaceae nov ERR1022445, a genome-scale metabolic model of Ruminococcaceae nov ERR1022445, version 2.01. It holds 7 reactions and 9 genes.

1. 4-amino-5-hydroxymethyl-2-methylpyrimidine synthetase (AHMMPS)
   5-amino-1-(5-phospho-D-ribosyl)imidazole + Water -> 4-Amino-5-hydroxymethyl-2-methylpyrimidine + glycolaldehyde + 0.5 O2 + hydrogenphosphate  (cytosol)
   Genes: ERR1022445.contigs.RAST.CDS.1865

2. hydroxymethylpyrimidine kinase (ATP) (HMPK1), EC 2.7.1.49
   4-Amino-5-hydroxymethyl-2-methylpyrimidine + ATP -> 4-Amino-2-methyl-5-phosphomethylpyrimidine + ADP + proton  (cytosol)
   Genes: ERR1022445.contigs.RAST.CDS.1864

3. phosphomethylpyrimidine kinase (PMPK), EC 2.7.4.7
   4-Amino-2-methyl-5-phosphomethylpyrimidine + ATP -> 2-Methyl-4-amino-5-hydroxymethylpyrimidine diphosphate + ADP  (cytosol)
   Genes: ERR1022445.contigs.RAST.CDS.1864

4. thiamine-phosphate diphosphorylase (TMPPP), EC 2.5.1.3
   2-Methyl-4-amino-5-hydroxymethylpyrimidine diphosphate + 4-Methyl-5-(2-phosphoethyl)-thiazole + proton -> Diphosphate + Thiamin monophosphate  (cytosol)
   Genes: ERR1022445.contigs.RAST.CDS.1143

5. 4-amino-2-methyl-5-phosphomethylpyrimidine synthetase (AMPMS2)
   5-amino-1-(5-phospho-D-ribosyl)imidazole + Water + Nicotinamide adenine dinucleotide -> 4-Amino-2-methyl-5-phosphomethylpyrimidine + 2 Formate + 3 proton + Nicotinamide adenine dinucleotide - reduced  (cytosol)

6. thiazole phosphate synthesis (THZPSN)
   ATP + L-cysteine + 1-deoxy-D-xylulose 5-phosphate + L-tyrosine -> 4-Hydroxy-benzyl alcohol + 4-Methyl-5-(2-phosphoethyl)-thiazole + L-alanine + AMP + Carbon dioxide + Water + proton + Diphosphate  (cytosol)
   Genes: (ERR1022445.contigs.RAST.CDS.4265 or ERR1022445.contigs.RAST.CDS.2865 or ERR1022445.contigs.RAST.CDS.4303) and unknown genes and ERR1022445.contigs.RAST.CDS.1860 and ERR1022445.contigs.RAST.CDS.1861

7. Thiamin Pyrophosphokinase (Ec 2.7.6.2) (TMDPK)
   ATP + Thiamin -> AMP + proton + Thiamine diphosphate  (cytosol)
   Genes: ERR1022445.contigs.RAST.CDS.182